Cardiolipin Biosynthesis CL(i-13:0/i-20:0/a-17:0/i-20:0) (SMP0059571, PW060510)

Organism: Homo sapiens
Category: Disease

Reactions:
1. NADH + Dihydroxyacetone phosphate + Hydrogen Ion => NAD + Glycerol 3-phosphate; catalyst: Glycerol-3-phosphate dehydrogenase [NAD(+)], cytoplasmic (GPD1)
2. Isotridecanoyl-CoA + Glycerol 3-phosphate => Coenzyme A + LPA(i-13:0/0:0); catalyst: Glycerol-3-phosphate acyltransferase 1, mitochondrial (GPAM)
3. LPA(i-13:0/0:0) + Isoeicosanoyl-CoA => Coenzyme A + PA(i-13:0/i-20:0); catalyst: 1-acyl-sn-glycerol-3-phosphate acyltransferase epsilon (AGPAT5)
4. Cytidine triphosphate + PA(i-13:0/i-20:0) => CDP-DG(i-13:0/i-20:0) + Pyrophosphate; catalyst: Phosphatidate cytidylyltransferase 2 (CDS2); EC 2.7.7.41
5. CDP-DG(i-13:0/i-20:0) + Glycerol 3-phosphate => Cytidine monophosphate + PGP(i-13:0/i-20:0); catalyst: CDP-diacylglycerol--glycerol-3-phosphate 3-phosphatidyltransferase, mitochondrial (PGS1); EC 2.7.8.5
6. Water + PGP(i-13:0/i-20:0) => PG(i-13:0/i-20:0) + Phosphate; catalyst: Phosphatidylglycerophosphatase and protein-tyrosine phosphatase 1 (PTPMT1)
7. PG(i-13:0/i-20:0) + CDP-DG(a-17:0/i-20:0) => Cytidine monophosphate + CL(i-13:0/i-20:0/a-17:0/i-20:0); catalyst: Cardiolipin synthase (CRLS1)

Linked pathways:
Glycolysis via Dihydroxyacetone phosphate

Proteins:
Phosphatidate cytidylyltransferase 2 (CDS2, O95674); Cardiolipin synthase (CRLS1, Q9UJA2); CDP-diacylglycerol--glycerol-3-phosphate 3-phosphatidyltransferase, mitochondrial (PGS1, Q32NB8); Glycerol-3-phosphate acyltransferase 1, mitochondrial (GPAM, Q9HCL2); Glycerol-3-phosphate dehydrogenase [NAD(+)], cytoplasmic (GPD1, P21695); Phosphatidylglycerophosphatase and protein-tyrosine phosphatase 1 (PTPMT1, Q8WUK0); 1-acyl-sn-glycerol-3-phosphate acyltransferase epsilon (AGPAT5, Q9NUQ2)

Metabolites:
CDP-DG(a-17:0/i-20:0); CDP-DG(i-13:0/i-20:0); CL(i-13:0/i-20:0/a-17:0/i-20:0); Coenzyme A; Cytidine monophosphate; Cytidine triphosphate; Dihydroxyacetone phosphate; Glycerol 3-phosphate; Hydrogen Ion; Isoeicosanoyl-CoA; Isotridecanoyl-CoA; LPA(i-13:0/0:0); NAD; NADH; PA(i-13:0/i-20:0); PG(i-13:0/i-20:0); PGP(i-13:0/i-20:0); Phosphate; Pyrophosphate; Water

Summary:
Cardiolipin (CL) is an important component of the inner mitochondrial membrane where it constitutes about 20% of the total lipid composition. It is essential for the optimal function of numerous enzymes that are involved in mitochondrial energy metabolism. (Wikipedia) Cardiolipin biosynthesis occurs mainly in the mitochondria, but there also exists an alternative synthesis route for CDP-diacylglycerol that takes place in the endoplasmic reticulum. This second route may supplement this pathway. All membrane-localized enzymes are coloured dark green in the image. First, dihydroxyacetone phosphate (or glycerone phosphate) from glycolysis is used by the cytosolic enzyme glycerol-3-phosphate dehydrogenase [NAD(+)] to synthesize sn-glycerol 3-phosphate. Second, the mitochondrial outer membrane enzyme glycerol-3-phosphate acyltransferase esterifies an acyl-group to the sn-1 position of sn-glycerol 3-phosphate to form 1-acyl-sn-glycerol 3-phosphate (lysophosphatidic acid or LPA). Third, the enzyme 1-acyl-sn-glycerol-3-phosphate acyltransferase converts LPA into phosphatidic acid (PA or 1,2-diacyl-sn-glycerol 3-phosphate) by esterifying an acyl-group to the sn-2 position of the glycerol backbone. PA is then transferred to the inner mitochondrial membrane to continue cardiolipin synthesis. Fourth, magnesium-dependent phosphatidate cytidylyltransferase catalyzes the conversion of PA into CDP-diacylglycerol. Fifth, CDP-diacylglycerol--glycerol-3-phosphate 3-phosphatidyltransferase synthesizes phosphatidylglycerophosphate (PGP). Sixth, phosphatidylglycerophosphatase and protein-tyrosine phosphatase dephosphorylates PGP to form phosphatidylglycerol (PG). Last, cardiolipin synthase catalyzes the synthesis of cardiolipin by transferring a phosphatidyl group from a second CDP-diacylglycerol to PG. It requires a divalent metal cation cofactor. Newly synthesized cardiolipins undergo remodeling, a process carried out by the enzyme tafazzin. A mutated tafazzin gene disrupts this post-synthetic remodeling and causes Barth syndrome (BTHS), an X-linked human disease (PMID: 16973164). BTHS patients seem to lack acyl specificity and consequently, many potential cardiolipin species can exist (PMID: 16226238).

References:
PMID 16678169, PMID 21173190, PMID 22409430, PMID 18238778, PMID 16460752, PMID 24549054, PMID 7772607, PMID 14702039, PMID 17974005